AGORA2 Staphylococcus aureus M0822: genome-scale metabolic model of Staphylococcus aureus M0822 (version 2.01)
AGORA2 reconstructs the metabolism of human-associated microbes: drafts from KBase/ModelSEED refined with the DEMETER pipeline (Heinken et al. 2023, PMID 36658342).

The model has 1392 reactions, 1159 metabolites and 823 genes. Metabolites by compartment: cytosol 999, extracellular space 160.

Subsystems (reactions, genes):
- Transport, extracellular: 184, 147
- Exchange/demand reaction: 177, 112
- Glycerophospholipid metabolism: 160, 21
- Fatty acid synthesis: 124, 11
- Cell wall biosynthesis: 74, 32
- Nucleotide interconversion: 67, 30
- Valine, leucine, and isoleucine metabolism: 33, 26
- Glycolysis/gluconeogenesis: 33, 33
- Ubiquinone and other terpenoid-quinone biosynthesis: 24, 12
- Arginine and proline metabolism: 24, 25
- Folate metabolism: 24, 18
- Pyrimidine synthesis: 23, 14
- Pyruvate metabolism: 22, 26
- Glycine, serine, alanine, and threonine metabolism: 22, 23
- Citric acid cycle: 21, 21
- Pentose phosphate pathway: 20, 19
- Methionine and cysteine metabolism: 19, 20
- Peptide metabolism: 18, 3
- Histidine metabolism: 17, 16
- Vitamin B2 metabolism: 14, 13
- Aminosugar metabolism: 13, 16
- Reactions with no subsystem: 13, 19
- Thiamine metabolism: 12, 9
- Vitamin B12 metabolism: 11, 3
- CoA synthesis: 11, 10
- Purine synthesis: 11, 12
- Phenylalanine metabolism: 11, 11
- Purine catabolism: 10, 9
- Heme synthesis: 10, 10
- Pyrimidine catabolism: 10, 4
- NAD metabolism: 10, 8
- Galactose metabolism: 9, 6
- Tryptophan metabolism: 9, 14
- Fatty acid oxidation: 9, 8
- Lysine metabolism: 8, 8
- Alanine and aspartate metabolism: 8, 8
- Terpenoid backbone biosynthesis: 8, 5
- Glutamate metabolism: 7, 8
- Glyoxylate and dicarboxylate metabolism: 7, 9
- Glutathione metabolism: 6, 4
- Urea cycle: 6, 7
- Cholesterol metabolism: 6, 5
- Fructose and mannose metabolism: 6, 6
- Propanoate metabolism: 5, 7
- Butanoate metabolism: 5, 5
- Squalene and cholesterol synthesis: 5, 5
- Starch and sucrose metabolism: 5, 3
- Unassigned: 5, 4
- Beta-alanine metabolism: 4, 3
- Drug metabolism: 4, 3
- Nucleotide salvage pathway: 4, 4
- Biotin metabolism: 4, 5
- Pentose and glucuronate interconversions: 3, 3
- Tetrahydrobiopterin metabolism: 3, 2
- Naphthalene degradation: 3, 1
- Inositol phosphate metabolism: 3, 1
- Tyrosine metabolism: 3, 4
- ROS detoxification: 3, 8
- Polycyclic aromatic hydrocarbon degradation: 2, 1
- Vitamin B6 metabolism: 2, 3
- Aminobenzoate degradation: 2, 2
- Methane metabolism: 2, 2
- Oxidative phosphorylation: 2, 5
- tRNA Charging: 2, 2
- Nitrogen metabolism: 2, 1
- Sulfur metabolism: 2, 4
- Benzoate degradation: 1, 1
- Miscellaneous: 1, 0
- Selenoamino acid metabolism: 1, 1
- Biosynthesis of siderophore group nonribosomal peptides: 1, 1
- Lipoate metabolism: 1, 2
- Others: 1, 1